Cardiolipin Biosynthesis CL(i-16:0/a-17:0/i-18:0/19:0) (PW436263)

Organism: Mus musculus
Category: Metabolic
Propagated by homology from PW375098

Description:
Cardiolipin (CL) is an important component of the inner mitochondrial membrane where it constitutes about 20% of the total lipid composition. It is essential for the optimal function of numerous enzymes that are involved in mitochondrial energy metabolism (Wikipedia). Cardiolipin biosynthesis occurs mainly in the mitochondria, but there also exists an alternative synthesis route for CDP-diacylglycerol that takes place in the endoplasmic reticulum. This second route may supplement this pathway. All membrane-localized enzymes are coloured dark green in the image. First, dihydroxyacetone phosphate (or glycerone phosphate) from glycolysis is used by the cytosolic enzyme glycerol-3-phosphate dehydrogenase [NAD(+)] to synthesize sn-glycerol 3-phosphate. Second, the mitochondrial outer membrane enzyme glycerol-3-phosphate acyltransferase esterifies an acyl-group to the sn-1 position of sn-glycerol 3-phosphate to form 1-acyl-sn-glycerol 3-phosphate (lysophosphatidic acid or LPA). Third, the enzyme 1-acyl-sn-glycerol-3-phosphate acyltransferase converts LPA into phosphatidic acid (PA or 1,2-diacyl-sn-glycerol 3-phosphate) by esterifying an acyl-group to the sn-2 position of the glycerol backbone. PA is then transferred to the inner mitochondrial membrane to continue cardiolipin synthesis. Fourth, magnesium-dependent phosphatidate cytidylyltransferase catalyzes the conversion of PA into CDP-diacylglycerol. Fifth, CDP-diacylglycerol--glycerol-3-phosphate 3-phosphatidyltransferase synthesizes phosphatidylglycerophosphate (PGP). Sixth, phosphatidylglycerophosphatase and protein-tyrosine phosphatase dephosphorylates PGP to form phosphatidylglycerol (PG). Last, cardiolipin synthase catalyzes the synthesis of cardiolipin by transferring a phosphatidyl group from a second CDP-diacylglycerol to PG. It requires a divalent metal cation cofactor.

Reactions among these elements:
1. Dihydroxyacetone phosphate + NADH => Glycerol 3-phosphate + NAD; catalysed by Glycerol-3-phosphate dehydrogenase [NAD(+)], cytoplasmic (Gpd1)

Proteins:
Glycerol-3-phosphate dehydrogenase [NAD(+)], cytoplasmic (Gpd1, P13707); Glycerol-3-phosphate dehydrogenase [NAD(+)], cytoplasmic (Gpd1, Q5DTS5); 1-Acyl-sn-glycerol-3-phosphate acyltransferase epsilon (Agpat5, Q9D1E8); 1-acyl-sn-glycerol-3-phosphate acyltransferase epsilon (Agpat5, Q8CGN6); Phosphatidate cytidylyltransferase 2 (Cds2, Q99L43); Phosphatidate cytidylyltransferase 2 (Cds2, Q6NSU1); CDP-diacylglycerol--glycerol-3-phosphate 3-phosphatidyltransferase, mitochondrial (Pgs1, Q8BHF7); CDP-diacylglycerol--glycerol-3-phosphate 3-phosphatidyltransferase, mitochondrial (Pgs1, Q8R4R7); Phosphatidylglycerophosphatase and protein-tyrosine phosphatase 1 (Ptpmt1, Q66GT5); Phosphatidylglycerophosphatase and protein-tyrosine phosphatase 1 (Ptpmt1, Q9D622); Glycerol-3-phosphate acyltransferase; Cardiolipin synthase

Genes in the diagram:
Gpam, Crls1

Metabolites:
Anteisoheptadecanoyl-CoA; CDP-DG(i-16:0/a-17:0); Coenzyme A; Cytidine monophosphate; Cytidine triphosphate; Dihydroxyacetone phosphate; Glycerol 3-phosphate; Hydrogen Ion; Isohexadecanoyl-CoA; NAD; NADH; PG(16:0/16:0); Phosphate; Pyrophosphate; Water